A KEGG organism pathway
Organism: Mycobacterium intracellulare ATCC 13950 (Prokaryotes > Bacteria > Actinomycetota > Mycobacterium)
Projected from a reference pathway through KEGG orthologs, so not all of it need apply to this organism.

[Reaction sequence 1]
(1) 5-Phospho-alpha-D-ribose 1-diphosphate + L-Glutamine => 5-Phosphoribosylamine. 5-Phosphoribosylamine + Diphosphate + L-Glutamate <=> L-Glutamine + 5-Phospho-alpha-D-ribose 1-diphosphate + H2O (R01072, EC 2.4.2.14). Catalysed by amidophosphoribosyltransferase: OCU_06590.
(2) 5-Phosphoribosylamine => 5'-Phosphoribosylglycinamide. ATP + 5-Phosphoribosylamine + Glycine <=> ADP + Orthophosphate + 5'-Phosphoribosylglycinamide (R04144, EC 6.3.4.13). Catalysed by phosphoribosylamine---glycine ligase: OCU_06150.
(3) 5'-Phosphoribosylglycinamide => 5'-Phosphoribosyl-N-formylglycinamide. 10-Formyltetrahydrofolate + 5'-Phosphoribosylglycinamide <=> Tetrahydrofolate + 5'-Phosphoribosyl-N-formylglycinamide (R04325, EC 2.1.2.2). Catalysed by phosphoribosylglycinamide formyltransferase 1: OCU_09510. Alternatively: Formate + ATP + 5'-Phosphoribosylglycinamide <=> ADP + Orthophosphate + 5'-Phosphoribosyl-N-formylglycinamide (R06974, EC 6.3.1.21). Catalysed by phosphoribosylglycinamide formyltransferase 2: OCU_46590.
(4) 5'-Phosphoribosyl-N-formylglycinamide => 2-(Formamido)-N1-(5'-phosphoribosyl)acetamidine. ATP + 5'-Phosphoribosyl-N-formylglycinamide + L-Glutamine + H2O <=> ADP + Orthophosphate + 2-(Formamido)-N1-(5'-phosphoribosyl)acetamidine + L-Glutamate (R04463, EC 6.3.5.3). Catalysed by phosphoribosylformylglycinamidine synthase subunit PurS: OCU_06320; phosphoribosylformylglycinamidine synthase subunit PurQ / glutaminase: OCU_06330; phosphoribosylformylglycinamidine synthase subunit PurL: OCU_06550.
(5) 2-(Formamido)-N1-(5'-phosphoribosyl)acetamidine => Aminoimidazole ribotide. ATP + 2-(Formamido)-N1-(5'-phosphoribosyl)acetamidine <=> ADP + Orthophosphate + Aminoimidazole ribotide (R04208, EC 6.3.3.1). Catalysed by phosphoribosylformylglycinamidine cyclo-ligase: OCU_06600.
(6) Aminoimidazole ribotide => 5-Carboxyamino-1-(5-phospho-D-ribosyl)imidazole. ATP + Aminoimidazole ribotide + HCO3- <=> ADP + Orthophosphate + 5-Carboxyamino-1-(5-phospho-D-ribosyl)imidazole (R07404, EC 6.3.4.18). Catalysed by 5-(carboxyamino)imidazole ribonucleotide synthase: OCU_41000.
(7) 5-Carboxyamino-1-(5-phospho-D-ribosyl)imidazole <=> 1-(5-Phospho-D-ribosyl)-5-amino-4-imidazolecarboxylate (R07405, EC 5.4.99.18). Catalysed by 5-(carboxyamino)imidazole ribonucleotide mutase: OCU_40990.
(8) 1-(5-Phospho-D-ribosyl)-5-amino-4-imidazolecarboxylate <=> 1-(5'-Phosphoribosyl)-5-amino-4-(N-succinocarboxamide)-imidazole. ATP + 1-(5-Phospho-D-ribosyl)-5-amino-4-imidazolecarboxylate + L-Aspartate <=> ADP + Orthophosphate + 1-(5'-Phosphoribosyl)-5-amino-4-(N-succinocarboxamide)-imidazole (R04591, EC 6.3.2.6). Catalysed by phosphoribosylaminoimidazole-succinocarboxamide synthase: OCU_06240.
(9) 1-(5'-Phosphoribosyl)-5-amino-4-(N-succinocarboxamide)-imidazole <=> 1-(5'-Phosphoribosyl)-5-amino-4-imidazolecarboxamide. 1-(5'-Phosphoribosyl)-5-amino-4-(N-succinocarboxamide)-imidazole <=> Fumarate + 1-(5'-Phosphoribosyl)-5-amino-4-imidazolecarboxamide (R04559, EC 4.3.2.2). Catalysed by adenylosuccinate lyase: OCU_06200.
(10) 1-(5'-Phosphoribosyl)-5-amino-4-imidazolecarboxamide => 1-(5'-Phosphoribosyl)-5-formamido-4-imidazolecarboxamide. 10-Formyltetrahydrofolate + 1-(5'-Phosphoribosyl)-5-amino-4-imidazolecarboxamide <=> Tetrahydrofolate + 1-(5'-Phosphoribosyl)-5-formamido-4-imidazolecarboxamide (R04560, EC 2.1.2.3). Catalysed by phosphoribosylaminoimidazolecarboxamide formyltransferase / IMP cyclohydrolase: OCU_09520.
(11) 1-(5'-Phosphoribosyl)-5-formamido-4-imidazolecarboxamide <=> IMP. IMP + H2O <=> 1-(5'-Phosphoribosyl)-5-formamido-4-imidazolecarboxamide (R01127, EC 3.5.4.10). Catalysed by phosphoribosylaminoimidazolecarboxamide formyltransferase / IMP cyclohydrolase: OCU_09520.

[Reaction sequence 2]
(1) IMP => Xanthosine 5'-phosphate. IMP + NAD+ + H2O <=> Xanthosine 5'-phosphate + NADH + H+ (R01130, EC 1.1.1.205). Catalysed by IMP dehydrogenase: OCU_42140, OCU_42150.
(2) Xanthosine 5'-phosphate => GMP. ATP + Xanthosine 5'-phosphate + Ammonia <=> AMP + Diphosphate + GMP (R01230, EC 6.3.5.2). Catalysed by GMP synthase (glutamine-hydrolysing): OCU_42070. Alternatively: ATP + Xanthosine 5'-phosphate + L-Glutamine + H2O <=> AMP + Diphosphate + GMP + L-Glutamate (R01231, EC 6.3.5.2). Catalysed by GMP synthase (glutamine-hydrolysing): OCU_42070.
(3) GMP <=> GDP. ATP + GMP <=> ADP + GDP (R00332, EC 2.7.4.8). Catalysed by guanylate kinase: OCU_32220.
(4) GDP <=> GTP. ATP + GDP <=> ADP + GTP (R00330, EC 2.7.4.6). Catalysed by nucleoside-diphosphate kinase: OCU_18070.

[Reaction sequence 3]
(1) IMP => N6-(1,2-Dicarboxyethyl)-AMP. GTP + IMP + L-Aspartate <=> GDP + Orthophosphate + N6-(1,2-Dicarboxyethyl)-AMP (R01135, EC 6.3.4.4). Catalysed by adenylosuccinate synthase: OCU_46610.
(2) N6-(1,2-Dicarboxyethyl)-AMP => AMP. N6-(1,2-Dicarboxyethyl)-AMP <=> Fumarate + AMP (R01083, EC 4.3.2.2). Catalysed by adenylosuccinate lyase: OCU_06200.
(3) AMP <=> ADP. ATP + AMP <=> 2 ADP (R00127, EC 2.7.4.3). Catalysed by adenylate kinase: OCU_43000.
(4) ADP <=> ATP. ATP + NDP <=> ADP + Nucleoside triphosphate (R00331, EC 2.7.4.6). Catalysed by nucleoside-diphosphate kinase: OCU_18070.

[Reaction sequence 4]
(1) ADP => dADP. dADP + Thioredoxin disulfide + H2O <=> Thioredoxin + ADP (R02017, EC 1.17.4.1). Catalysed by ribonucleoside-diphosphate reductase alpha chain: OCU_37550; ribonucleoside-diphosphate reductase beta chain: OCU_37470, OCU_48450, OCU_45640.
(2) dADP <=> dATP. ATP + dADP <=> ADP + dATP (R01137, EC 2.7.4.6). Catalysed by nucleoside-diphosphate kinase: OCU_18070.
(3) New starting compound: GDP => dGDP. dGDP + Thioredoxin disulfide + H2O <=> GDP + Thioredoxin (R02019, EC 1.17.4.1). Catalysed by ribonucleoside-diphosphate reductase alpha chain: OCU_37550; ribonucleoside-diphosphate reductase beta chain: OCU_37470, OCU_48450, OCU_45640.
(4) dGDP <=> dGTP. ATP + dGDP <=> ADP + dGTP (R01857, EC 2.7.4.6). Catalysed by nucleoside-diphosphate kinase: OCU_18070.
(5) New starting compound: CDP => dCDP. dCDP + Thioredoxin disulfide + H2O <=> Thioredoxin + CDP (R02024, EC 1.17.4.1). Catalysed by ribonucleoside-diphosphate reductase alpha chain: OCU_37550; ribonucleoside-diphosphate reductase beta chain: OCU_37470, OCU_48450, OCU_45640.
(6) dCDP => dCTP. ATP + dCDP <=> ADP + dCTP (R02326, EC 2.7.4.6). Catalysed by nucleoside-diphosphate kinase: OCU_18070.
(7) New starting compound: UDP => dUDP. dUDP + Thioredoxin disulfide + H2O <=> Thioredoxin + UDP (R02018, EC 1.17.4.1). Catalysed by ribonucleoside-diphosphate reductase alpha chain: OCU_37550; ribonucleoside-diphosphate reductase beta chain: OCU_37470, OCU_48450, OCU_45640.
(8) dUDP => dUTP. ATP + dUDP <=> ADP + dUTP (R02331, EC 2.7.4.6). Catalysed by nucleoside-diphosphate kinase: OCU_18070.

[Further reactions]
  Adenosine => Inosine. Adenosine + H2O <=> Inosine + Ammonia (R01560, EC 3.5.4.4). Catalysed by adenosine deaminase: OCU_41510; purine-nucleoside/S-methyl-5'-thioadenosine phosphorylase / adenosine deaminase: OCU_23080.
  Inosine <=> Hypoxanthine. Inosine + Orthophosphate <=> Hypoxanthine + alpha-D-Ribose 1-phosphate (R01863, EC 2.4.2.1). Catalysed by purine-nucleoside phosphorylase: OCU_41420; purine-nucleoside/S-methyl-5'-thioadenosine phosphorylase / adenosine deaminase: OCU_23080.
  Guanosine <=> Guanine. Guanosine + Orthophosphate <=> Guanine + alpha-D-Ribose 1-phosphate (R02147, EC 2.4.2.1). Catalysed by purine-nucleoside phosphorylase: OCU_41420; purine-nucleoside/S-methyl-5'-thioadenosine phosphorylase / adenosine deaminase: OCU_23080.
  D-Ribose 5-phosphate => 5-Phospho-alpha-D-ribose 1-diphosphate. ATP + D-Ribose 5-phosphate <=> AMP + 5-Phospho-alpha-D-ribose 1-diphosphate (R01049, EC 2.7.6.1). Catalysed by ribose-phosphate pyrophosphokinase: OCU_10440.
  1-(5'-Phosphoribosyl)-5-amino-4-imidazolecarboxamide <=> 5-Amino-4-imidazolecarboxyamide. 1-(5'-Phosphoribosyl)-5-amino-4-imidazolecarboxamide + Diphosphate <=> 5-Amino-4-imidazolecarboxyamide + 5-Phospho-alpha-D-ribose 1-diphosphate (R04378, EC 2.4.2.7). Catalysed by adenine phosphoribosyltransferase: OCU_32900.
  Hypoxanthine => IMP. IMP + Diphosphate <=> Hypoxanthine + 5-Phospho-alpha-D-ribose 1-diphosphate (R01132, EC 2.4.2.8). Catalysed by hypoxanthine phosphoribosyltransferase: OCU_04470.
  Adenine <=> Deoxyadenosine. Deoxyadenosine + Orthophosphate <=> Adenine + 2-Deoxy-D-ribose 1-phosphate (R02557, EC 2.4.2.1). Catalysed by purine-nucleoside phosphorylase: OCU_41420.
  dAMP <=> dADP. ATP + dAMP <=> ADP + dADP (R01547, EC 2.7.4.3). Catalysed by adenylate kinase: OCU_43000.
  Deoxyadenosine => Deoxyinosine. Deoxyadenosine + H2O <=> Deoxyinosine + Ammonia (R02556, EC 3.5.4.4). Catalysed by adenosine deaminase: OCU_41510.
  Deoxyinosine <=> Hypoxanthine. Deoxyinosine + Orthophosphate <=> Hypoxanthine + 2-Deoxy-D-ribose 1-phosphate (R02748, EC 2.4.2.1). Catalysed by purine-nucleoside phosphorylase: OCU_41420.
  AMP <=> Adenine. AMP + Diphosphate <=> Adenine + 5-Phospho-alpha-D-ribose 1-diphosphate (R00190, EC 2.4.2.7). Catalysed by adenine phosphoribosyltransferase: OCU_32900.
  Inosine => Hypoxanthine. Inosine + H2O <=> Hypoxanthine + D-Ribose (R01770, EC 3.2.2.1). Catalysed by purine nucleosidase: OCU_41990.
  Adenosine <=> AMP. ATP + Adenosine <=> ADP + AMP (R00185, EC 2.7.1.20). Catalysed by adenosine kinase: OCU_22580.
  Adenosine => Adenine. Adenosine + H2O <=> Adenine + D-Ribose (R01245, EC 3.2.2.1). Catalysed by purine nucleosidase: OCU_41990.
  Adenosine <=> Adenine. Adenosine + Orthophosphate <=> Adenine + alpha-D-Ribose 1-phosphate (R01561, EC 2.4.2.1). Catalysed by purine-nucleoside phosphorylase: OCU_41420; purine-nucleoside/S-methyl-5'-thioadenosine phosphorylase / adenosine deaminase: OCU_23080.
  Xanthine => Xanthosine 5'-phosphate. Xanthosine 5'-phosphate + Diphosphate <=> Xanthine + 5-Phospho-alpha-D-ribose 1-diphosphate (R02142, EC 2.4.2.8). Catalysed by hypoxanthine phosphoribosyltransferase: OCU_04470.
  Xanthosine => Xanthine. Xanthosine + H2O <=> Xanthine + D-Ribose (R02143, EC 3.2.2.1). Catalysed by purine nucleosidase: OCU_41990.
  Xanthosine <=> Xanthine. Xanthosine + Orthophosphate <=> Xanthine + alpha-D-Ribose 1-phosphate (R02297, EC 2.4.2.1). Catalysed by purine-nucleoside phosphorylase: OCU_41420.
  ADP => P1,P4-Bis(5'-adenosyl)tetraphosphate. ADP + ATP <=> Orthophosphate + P1,P4-Bis(5'-adenosyl)tetraphosphate (R00126, EC 2.7.7.53). Catalysed by ATP adenylyltransferase: OCU_33170, OCU_51150.
  ATP => AMP. ATP + H2O <=> AMP + Diphosphate (R00087, EC 3.6.1.9). Catalysed by nucleoside triphosphate diphosphatase: OCU_10510.
  ATP => 3',5'-Cyclic AMP. ATP <=> 3',5'-Cyclic AMP + Diphosphate (R00089, EC 4.6.1.1). Catalysed by adenylate cyclase: OCU_29940, OCU_15610, OCU_04350, OCU_38350, OCU_13480, OCU_11230.
  GMP => IMP. IMP + Ammonia + NADP+ <=> GMP + NADPH + H+ (R01134, EC 1.7.1.7). Catalysed by GMP reductase: OCU_26900.
  Guanosine => Guanine. Guanosine + H2O <=> Guanine + D-Ribose (R01677, EC 3.2.2.1). Catalysed by purine nucleosidase: OCU_41990.
  Guanine => GMP. GMP + Diphosphate <=> Guanine + 5-Phospho-alpha-D-ribose 1-diphosphate (R01229, EC 2.4.2.8). Catalysed by hypoxanthine phosphoribosyltransferase: OCU_04470.
  dGTP => dGMP. dGTP + H2O <=> dGMP + Diphosphate (R01855, EC 3.6.1.-). Catalysed by XTP/dITP diphosphohydrolase: OCU_16420.
  dGMP <=> dGDP. ATP + dGMP <=> ADP + dGDP (R02090, EC 2.7.4.8). Catalysed by guanylate kinase: OCU_32220.
  N6-Succino-2-amino-2'-deoxyadenylate => dZMP. N6-Succino-2-amino-2'-deoxyadenylate <=> dZMP + Fumarate (R12851, EC 4.3.2.2). Catalysed by adenylosuccinate lyase: OCU_06200.
  dZMP => dZDP. dZMP + ATP <=> dZDP + ADP (R12852, EC 2.7.4.8). Catalysed by guanylate kinase: OCU_32220.
  dZDP => dZTP. dZDP + ATP <=> dZTP + ADP (R12853, EC 2.7.4.6). Catalysed by nucleoside-diphosphate kinase: OCU_18070.
  Deoxyguanosine <=> Guanine. Deoxyguanosine + Orthophosphate <=> Guanine + 2-Deoxy-D-ribose 1-phosphate (R01969, EC 2.4.2.1). Catalysed by purine-nucleoside phosphorylase: OCU_41420.
  dGTP => Deoxyguanosine. dGTP + H2O <=> Deoxyguanosine + Triphosphate (R01856, EC 3.1.5.1). Catalysed by dGTPase: OCU_20360.
  GTP => GMP. GTP + H2O <=> GMP + Diphosphate (R00426, EC 3.6.1.9). Catalysed by nucleoside triphosphate diphosphatase: OCU_10510.
  GTP => Guanosine 3'-diphosphate 5'-triphosphate. ATP + GTP <=> AMP + Guanosine 3'-diphosphate 5'-triphosphate (R00429, EC 2.7.6.5). Catalysed by GTP diphosphokinase / guanosine-3',5'-bis(diphosphate) 3'-diphosphatase: OCU_32890.
  Guanosine 3'-diphosphate 5'-triphosphate <=> Guanosine 3',5'-bis(diphosphate). Guanosine 3'-diphosphate 5'-triphosphate + H2O <=> Guanosine 3',5'-bis(diphosphate) + Orthophosphate (R03409, EC 3.6.1.11, 3.6.1.40). Catalysed by exopolyphosphatase / guanosine-5'-triphosphate,3'-diphosphate pyrophosphatase: OCU_45220, OCU_10560.
  Guanosine 3',5'-bis(diphosphate) <=> GDP. Guanosine 3',5'-bis(diphosphate) + H2O <=> GDP + Diphosphate (R00336, EC 3.1.7.2). Catalysed by GTP diphosphokinase / guanosine-3',5'-bis(diphosphate) 3'-diphosphatase: OCU_32890.
  GTP => 3',5'-Cyclic GMP. GTP <=> 3',5'-Cyclic GMP + Diphosphate (R00434, EC 4.6.1.1). Catalysed by adenylate cyclase: OCU_29940, OCU_15610, OCU_04350, OCU_38350, OCU_13480, OCU_11230.
  IDP <=> ITP. ATP + IDP <=> ADP + ITP (R00722, EC 2.7.4.6). Catalysed by nucleoside-diphosphate kinase: OCU_18070.
  ITP => IMP. ITP + H2O <=> IMP + Diphosphate (R00720, EC 3.6.1.66). Catalysed by XTP/dITP diphosphohydrolase: OCU_16420; nucleoside triphosphate diphosphatase: OCU_10510.
  alpha-D-Ribose 1-phosphate <=> D-Ribose 5-phosphate (R01057, EC 5.4.2.2). Catalysed by phosphoglucomutase: OCU_38110.
  XTP => Xanthosine 5'-phosphate. XTP + H2O <=> Xanthosine 5'-phosphate + Diphosphate (R02720, EC 3.6.1.66). Catalysed by XTP/dITP diphosphohydrolase: OCU_16420.
  dIDP <=> dITP. ATP + dIDP <=> ADP + dITP (R03530, EC 2.7.4.6). Catalysed by nucleoside-diphosphate kinase: OCU_18070.
  dITP => 2'-Deoxyinosine 5'-phosphate. dITP + H2O <=> 2'-Deoxyinosine 5'-phosphate + Diphosphate (R03531, EC 3.6.1.66). Catalysed by XTP/dITP diphosphohydrolase: OCU_16420.
  Sulfate => Adenylyl sulfate. ATP + Sulfate <=> Diphosphate + Adenylyl sulfate (R00529, EC 2.7.7.4). Catalysed by bifunctional enzyme CysN/CysC: OCU_15800; sulfate adenylyltransferase subunit 2: OCU_15790; sulfate adenylyltransferase: OCU_12290.
  Adenylyl sulfate => 3'-Phosphoadenylyl sulfate. ATP + Adenylyl sulfate <=> ADP + 3'-Phosphoadenylyl sulfate (R00509, EC 2.7.1.25). Catalysed by adenylylsulfate kinase: OCU_12280; bifunctional enzyme CysN/CysC: OCU_15800.
  Adenylyl sulfate => P1,P4-Bis(5'-adenosyl)tetraphosphate. Adenylyl sulfate + ATP <=> Sulfate + P1,P4-Bis(5'-adenosyl)tetraphosphate (R01618, EC 2.7.7.53). Catalysed by ATP adenylyltransferase: OCU_33170, OCU_51150.

This pathway is Purine metabolism - Mycobacterium intracellulare ATCC 13950.
KEGG pathway mia00230
Class: Metabolism > Nucleotide metabolism

[Modules complete in this genome]
  De novo purine biosynthesis, PRPP + glutamine => IMP (M00048)
  Adenine ribonucleotide biosynthesis, IMP => ADP,ATP (M00049)
  Guanine ribonucleotide biosynthesis, IMP => GDP,GTP (M00050)
  Deoxyribonucleotide biosynthesis, ADP/GDP/CDP/UDP => dATP/dGTP/dCTP/dUTP (M00053)
  PRPP biosynthesis, ribose-5P => PRPP (M00005)
